Cytoskeleton in muscle cells - Mycobacterium sp. JLS
KEGG pathway mjl04820
Organism: Mycobacterium sp. JLS (Prokaryotes > Bacteria > Actinomycetota > Mycobacterium)
The steps and any description are KEGG's general ones. This genome's genes are matched to them by orthology.
Class: Cellular Processes > Cell motility

## Genes
* Mjls_3655: hypothetical protein [K19720]
* Mjls_4619: enolase [K01689; EC 4.2.1.11]
